Beta oxidation of unsaturated fatty acids (n-9) (mitochondrial) in Homo sapiens
Subsystem of blankName (saracardoso/Metabolic_Models), a genome-scale metabolic model of Homo sapiens. It holds 21 reactions and 14 genes.

1. MAR03218, EC 1.3.8.7, 1.3.8.8, 1.3.8.9, 1.3.99.-
   (13Z)-docosenoyl-CoA + FAD → FADH2 + trans,cis-2,13-docosadienoyl-CoA  (mitochondria)
   Genes: ACADVL or ACADL or ACADM or ACAD9

2. MAR03219, EC 4.2.1.17
   H2O + trans,cis-2,13-docosadienoyl-CoA → 3(S)-hydroxy-13-cis-docosenoyl-CoA  (mitochondria)
   Genes: HADHA and EHHADH and ECHS1

3. MAR03220, EC 1.1.1.35, 1.1.1.211
   3(S)-hydroxy-13-cis-docosenoyl-CoA + NAD+ → 3-oxo-13cis-docosenoyl-CoA + H+ + NADH  (mitochondria)
   Genes: HSD17B10 and HADHA and HADH

4. MAR03221, EC 2.3.1.16, 1.1.1.211
   3-oxo-13cis-docosenoyl-CoA + CoA → (11Z)-eicosenoyl-CoA + acetyl-CoA  (mitochondria)
   Genes: HADHA and HADHB and ACAA2

5. MAR03222, EC 1.3.8.7, 1.3.8.8, 1.3.8.9, 1.3.99.-
   (11Z)-eicosenoyl-CoA + FAD → FADH2 + trans,cis-2,11-eicosadienoyl-CoA  (mitochondria)
   Genes: ACADVL or ACADL or ACADM or ACAD9

6. MAR03223, EC 4.2.1.17
   H2O + trans,cis-2,11-eicosadienoyl-CoA → 3(S)-hydroxy-11-cis-eicosenoyl-CoA  (mitochondria)
   Genes: HADHA and EHHADH and ECHS1

7. MAR03224, EC 1.1.1.35, 1.1.1.211
   3(S)-hydroxy-11-cis-eicosenoyl-CoA + NAD+ → 3-oxo-11-cis-eicosenoyl-CoA + H+ + NADH  (mitochondria)
   Genes: HSD17B10 and HADHA and HADH

8. MAR03225, EC 2.3.1.16, 1.1.1.211
   3-oxo-11-cis-eicosenoyl-CoA + CoA → acetyl-CoA + oleoyl-CoA  (mitochondria)
   Genes: HADHA and HADHB and ACAA2

9. MAR03226, EC 1.3.8.7, 1.3.8.8, 1.3.8.9, 1.3.99.-
   FAD + oleoyl-CoA → FADH2 + trans,cis-octadeca-2,9-dienoyl-CoA  (mitochondria)
   Genes: ACADVL or ACADL or ACADM or ACAD9

10. MAR03227, EC 4.2.1.17
   H2O + trans,cis-octadeca-2,9-dienoyl-CoA → (S)-3-hydroxyoleyleoyl-CoA  (mitochondria)
   Genes: HADHA and EHHADH and ECHS1

11. MAR03228, EC 1.1.1.35, 1.1.1.211
   (S)-3-hydroxyoleyleoyl-CoA + NAD+ → 3-oxooleoyl-CoA + H+ + NADH  (mitochondria)
   Genes: HSD17B10 and HADHA and HADH

12. MAR03229, EC 2.3.1.16, 1.1.1.211
   3-oxooleoyl-CoA + CoA → 7-hexadecenoyl-CoA + acetyl-CoA  (mitochondria)
   Genes: HADHA and HADHB and ACAA2

13. MAR03230, EC 1.3.8.7, 1.3.8.8, 1.3.8.9, 1.3.99.-
   7-hexadecenoyl-CoA + FAD → FADH2 + trans,cis-hexadeca-2,7-dienoyl-CoA  (mitochondria)
   Genes: ACADVL or ACADL or ACADM or ACAD9
   Evidence: PMID 1047780, 8973539, 11135616

14. MAR03231, EC 4.2.1.17
   H2O + trans,cis-hexadeca-2,7-dienoyl-CoA → (S)-3-hydroxy-7-hexadecenoyl-CoA  (mitochondria)
   Genes: HADHA and EHHADH and ECHS1
   Evidence: PMID 9920399, 10407780, 9568246, 7923814

15. MAR03232, EC 1.1.1.35, 1.1.1.211
   (S)-3-hydroxy-7-hexadecenoyl-CoA + NAD+ → 3-oxo-7-hexadecenoyl-CoA + H+ + NADH  (mitochondria)
   Genes: HSD17B10 and HADHA and HADH
   Evidence: PMID 7923814, 8319713, 11427448, 9920399

16. MAR03233, EC 2.3.1.16, 1.1.1.211
   3-oxo-7-hexadecenoyl-CoA + CoA → 5-tetradecenoyl-CoA + acetyl-CoA  (mitochondria)
   Genes: HADHA and HADHB and ACAA2
   Evidence: PMID 7923814, 9920399, 9568246

17. MAR03234, EC 1.3.8.7, 1.3.8.8, 1.3.8.9, 1.3.99.-
   5-tetradecenoyl-CoA + FAD → FADH2 + trans,cis-myristo-2,5-dienoyl-CoA  (mitochondria)
   Genes: ACADVL or ACADL or ACADM or ACAD9
   Evidence: PMID 1047780, 8973539, 11135616

18. MAR03235, EC 4.2.1.17
   H2O + trans,cis-myristo-2,5-dienoyl-CoA → cis-(3S)-hydroxytetradec-5-enoyl-CoA  (mitochondria)
   Genes: HADHA and EHHADH and ECHS1
   Evidence: PMID 9568246, 7923814, 9920399, 10407780

19. MAR03236, EC 1.1.1.35, 1.1.1.211
   cis-(3S)-hydroxytetradec-5-enoyl-CoA + NAD+ → 3-oxomyrist-5-enoyl-CoA + H+ + NADH  (mitochondria)
   Genes: HSD17B10 and HADHA and HADH
   Evidence: PMID 8319713, 11427448, 9920399, 7923814

20. MAR03237, EC 2.3.1.16, 1.1.1.211
   3-oxomyrist-5-enoyl-CoA + CoA → (3Z)-dodecenoyl-CoA + acetyl-CoA  (mitochondria)
   Genes: HADHA and HADHB and ACAA2
   Evidence: PMID 9920399, 9568246, 7923814

21. MAR03239, EC 5.3.3.8, 5.3.3.-
   (2E)-dodecenoyl-CoA ⇌ (3Z)-dodecenoyl-CoA  (mitochondria)
   Genes: ECH1 or ECI1 or ECI2
   Evidence: PMID 8486162
   Rhea 23719, 23716; KEGG R04100; MetaNetX MNXR97183

Genes: ACADVL, ACADL, ACADM, ACAD9, HADHA, EHHADH, ECHS1, HSD17B10, HADH, HADHB, ACAA2, ECH1, ECI1, ECI2